Transport in an organism or community that the file does not name
Subsystem of 699035.5.PATRIC.KEGGprot.bhi (csbl/cdifficile_diet_interactions), a genome-scale metabolic model of an organism or community that the file does not name. It holds 42 reactions.
The model file names no subsystems; reactions are grouped by the subsystem or pathway that their identifiers have in BiGG, VMH, KEGG or MetaCyc, so a group may be only a fragment of its pathway.

reaction | equation | compartment | EC | gene rule | PMID
rxn08982_c: sodium proton antiporter (H:NA is 1.5) (periplasm) | 3 H+ [extracellular] + 2 Na+ [extracellular] <-> 2 Na+ [cytosol] + 3 H+ [cytosol] | several | - | - | -
rxn05245_c: Trans-Rxnbwi-115362.Ce.Maizeexp.Val_Val | L-Valine [extracellular] <-> L-Valine [cytosol] | several | - | - | -
rxn05222_c: tryptophan uptake | L-Tryptophan [extracellular] <-> L-Tryptophan [cytosol] | several | - | - | -
rxn05616_c: magnesium transport in/out via permease (no H+) | Mg [extracellular] <-> Mg [cytosol] | several | 1.A.35.-.- | - | -
rxn44825_c: Cotransport of L-histidine and H+ | 2 L-Histidine [extracellular] + 2 H+ [extracellular] <-> 2 H+ [cytosol] + 2 L-Histidine [cytosol] | several | - | - | -
rxn10604_c: sulfate transport exchange via proton symport | Sulfite [extracellular] + H+ [extracellular] <-> H+ [cytosol] + Sulfite [cytosol] | several | - | - | -
rxn30531_c: Trithionate Reductase | Trithionate [extracellular] + Menaquinol 8 [extracellular] <-> Menaquinone 8 [cytosol] + Sulfite [cytosol] + H2S2O3 [cytosol] | several | - | - | -
rxn46214_c: Cotransport of L-leucine and H+ | 2 L-Leucine [extracellular] + 2 H+ [extracellular] <-> 2 L-Leucine [cytosol] + 2 H+ [cytosol] | several | - | - | -
rxn40745_c: Cotransport of L-phenylalanine and H+ | 2 L-Phenylalanine [extracellular] + 2 H+ [extracellular] <-> 2 L-Phenylalanine [cytosol] + 2 H+ [cytosol] | several | - | - | -
rxn08747_c: L-isoleucine transport via diffusion (extracellular to periplasm) | L-Isoleucine [extracellular] <-> L-Isoleucine [cytosol] | several | - | - | -
rxn29122_c: TRANS-RXN0-240.cp | BIOT [extracellular] <-> BIOT [cytosol] | several | - | - | -
rxn26298_c: RXN0-5267.cp | 4 H+ [extracellular] <-> 4 H+ [cytosol] | several | - | - | -
rxn09339_c: L-tyrosine transport via diffusion (extracellular to periplasm) | L-Tyrosine [extracellular] <-> L-Tyrosine [cytosol] | several | - | - | -
rxn08241_c: cobalt (Co+2) transport via diffusion (extracellular to periplasm) | Co2+ [extracellular] <-> Co2+ [cytosol] | several | - | - | -
rxn08856_c: L-lysine transport via diffusion (extracellular to periplasm) | L-Lysine [extracellular] <-> L-Lysine [cytosol] | several | - | - | -
rxn32502_c: - | L-Glutamate [extracellular] + L-Proline [extracellular] <-> L-Glutamate [cytosol] + L-Proline [cytosol] | several | - | - | -
rxn43863_c: Cotransport of L-glutamate and H+ | 2 L-Glutamate [extracellular] + 2 H+ [extracellular] <-> 2 L-Glutamate [cytosol] + 2 H+ [cytosol] | several | - | - | -
rxn13231_c: Aspartate-glutamate transporter | L-Glutamate [extracellular] + L-Aspartate [extracellular] <-> L-Glutamate [cytosol] + L-Aspartate [cytosol] | several | - | - | -
rxn08155_c: L-arginine transport via diffusion (extracellular to periplasm) | L-Arginine [extracellular] <-> L-Arginine [cytosol] | several | - | - | -
rxn27379_c: sodium independent glutamine/arginine exchange | L-Arginine [extracellular] + L-Glutamine [extracellular] <-> L-Arginine [cytosol] + L-Glutamine [cytosol] | several | - | - | -
rxn09166_c: Pantothenate transport via diffusion (extracellular to periplasm) | PAN [extracellular] <-> PAN [cytosol] | several | - | - | -
rxn29888_c: Folate Transport (Plasma Membrane) | Folate [extracellular] <-> Folate [cytosol] | several | - | - | -
rxn08186_c: calcium (Ca+2) transport via diffusion (extracellular to periplasm) | Ca2+ [extracellular] <-> Ca2+ [cytosol] | several | - | - | -
rxn08233_c: Chloride/Proton Antiport | 2 Cl- [extracellular] + H+ [extracellular] <-> H+ [cytosol] + 2 Cl- [cytosol] | several | - | - | -
rxn08737_c: Hypoxanthine transport via diffusion (extracellular to periplasm) | HYXN [extracellular] <-> HYXN [cytosol] | several | - | - | -
rxn09275_c: sucrose transport transport via diffusion (extracellular to periplasm) | Sucrose [extracellular] <-> Sucrose [cytosol] | several | - | - | -
rxn13097_c: Vitamin B6 Transport (Plasma Membrane) | Pyridoxol [extracellular] <-> Pyridoxol [cytosol] | several | - | - | -
rxn08947_c: manganese transport in via permease (no H+) | Mn2+ [extracellular] <-> Mn2+ [cytosol] | several | - | - | -
rxn05563_c: Glucose-6-phosphate transport via phosphate antiport | D-glucose-6-phosphate [extracellular] + 2 Phosphate [extracellular] <-> 2 Phosphate [cytosol] + D-glucose-6-phosphate [cytosol] | several | - | - | -
rxn12575_c: D-Glucose 6-phosphate transport via proton symport | H+ [extracellular] + D-glucose-6-phosphate [extracellular] <-> H+ [cytosol] + D-glucose-6-phosphate [cytosol] | several | - | - | -
rxn09019_c: nitrite Reductase (Menaquinole-8, periplasm) | H+ [extracellular] + Nitrite [extracellular] + 3 Menaquinol 8 [extracellular] -> 2 H2O [cytosol] + NH3 [cytosol] + 3 Menaquinone 8 [cytosol] | several | - | - | -
rxn10867_c: Nicotinamide Transport | Nicotinamide [extracellular] <-> Nicotinamide [cytosol] | several | - | - | -
rxn05224_c: Riboflavin permease | Riboflavin [extracellular] <-> Riboflavin [cytosol] | several | - | - | -
rxn47471_c: Cotransport of L-methionine and H+ | 2 L-Methionine [extracellular] + 2 H+ [extracellular] <-> 2 L-Methionine [cytosol] + 2 H+ [cytosol] | several | - | - | -
rxn08267_c: cytosine transport via diffusion (extracellular to periplasm) | Cytosine [extracellular] <-> Cytosine [cytosol] | several | - | - | -
rxn05220_c: Trans-Rxnbwi-115362.Ce.Maizeexp.Asn_Asn | L-Asparagine [extracellular] <-> L-Asparagine [cytosol] | several | - | - | -
rxn42988_c: Cotransport of L-serine and H+ | 2 L-Serine [extracellular] + 2 H+ [extracellular] <-> 2 L-Serine [cytosol] + 2 H+ [cytosol] | several | - | - | -
rxn47074_c: Cotransport of L-cysteine and H+ | 2 H+ [extracellular] + 2 L-Cysteine [extracellular] <-> 2 H+ [cytosol] + 2 L-Cysteine [cytosol] | several | - | - | -
rxn05226_c: D-Glucose Transport Via Pep:Pyr Pts | D-Glucose [extracellular] + Phosphoenolpyruvate [cytosol] -> Pyruvate [cytosol] + D-glucose-6-phosphate [cytosol] | several | - | - | -
rxn09306_c: L-threonine  via sodium symport (periplasm) | L-Threonine [extracellular] + Na+ [extracellular] <-> L-Threonine [cytosol] + Na+ [cytosol] | several | - | - | -
rxn47859_c: Cotransport of L-alanine and H+ | 2 L-Alanine [extracellular] + 2 H+ [extracellular] <-> 2 L-Alanine [cytosol] + 2 H+ [cytosol] | several | - | - | -
rxn42058_c: Cotransport of L-glycine and H+ | 2 Glycine [extracellular] + 2 H+ [extracellular] <-> 2 Glycine [cytosol] + 2 H+ [cytosol] | several | - | - | -